Vitamin B6 metabolism in Delftia acidovorans
Subsystem of Delftia acidovorans SPH-1 (cgj-tang/MAMBO_MCMC_run), a genome-scale metabolic model of Delftia acidovorans. It holds 5 reactions and 5 genes.
The model file names no subsystems; reactions are grouped by the subsystem or pathway that their identifiers have in BiGG, VMH, KEGG or MetaCyc, so a group may be only a fragment of its pathway.

1. NAD-dependent threonine 4-phosphate dehydrogenase (PHTHRDH), EC 1.1.1.262
   NAD+ + O-Phospho-4-hydroxy-L-threonine <-> 2-Amino-3-oxo-4-phosphonooxybutyrate + H+ + NADH  (cytosol)
   Genes: g.1274.peg.5408 [g252] or g.1274.peg.1574 [g251] or g.1274.peg.1574 [g251] or g.1274.peg.5408 [g252]

2. 4-hydroxythreonine-4-phosphate dehydrogenase (AMOPBHL), EC 1.1.1.262
   2-Amino-3-oxo-4-phosphonooxybutyrate + H+ -> 3-Amino-2-oxopropyl phosphate + CO2  (cytosol)
   Genes: g.1274.peg.1574 [g251] or g.1274.peg.5408 [g252]

3. pyridoxine 5-phosphate synthase (PDX5PSYN), EC 2.6.99.2
   3-Amino-2-oxopropyl phosphate + 1-deoxy-D-xylulose 5-phosphate -> 2 H2O + H+ + Pyridoxine 5'-phosphate + phosphate  (cytosol)
   Genes: g.1274.peg.4372 [g971]

4. pyridoxine 5'-phosphate oxidase (PDX5PO), EC 1.4.3.5
   O2 + Pyridoxine 5'-phosphate -> Hydrogen peroxide + Pyridoxal 5'-phosphate  (cytosol)
   Genes: g.1274.peg.3261 [g968]

5. pyridoxamine 5'-phosphate oxidase (PYAM5POr), EC 1.4.3.5
   H2O + O2 + Pyridoxamine 5'-phosphate -> Hydrogen peroxide + Ammonium + Pyridoxal 5'-phosphate  (cytosol)
   Genes: 398578.3.peg.3928 [g969]

Genes: g.1274.peg.1574, g.1274.peg.5408, g.1274.peg.3261, g.1274.peg.4372, 398578.3.peg.3928